Path2Models BMID000000141532: Pyrimidine metabolism
Organism: Coxiella burnetii (strain Dugway 5J108-111)
72 reactions and 63 genes.
The model assigns no subsystems; reactions are grouped by the KEGG pathway of their KEGG reaction, so a group may be only a fragment of its pathway. Arrows are two-way because the pipeline did not curate directions.

1. ATP:UMP phosphotransferase (MNXR56029_i), EC 2.7.4.14, 2.7.4.22, 2.7.4.25, 2.7.4.4
   UDP + ADP ⇌ ATP + UMP(2-)  (intracellular)
   Genes: CBUD_0610 or CBUD_1536 or MetaCyc_GJTP_651_MONOMER or MetaCyc_GJTP_1621_MONOMER
   KEGG R00158

2. ATP:uridine 5'-phosphotransferase (MNXR5306_i), EC 2.7.1.48
   H(+) + ADP + UMP(2-) ⇌ uridine + ATP  (intracellular)
   Genes: CBUD_0935 or MetaCyc_GJTP_997_MONOMER
   KEGG R00964

3. UTP:uridine 5'-phosphotransferase (MNXR59210_i), EC 2.7.1.48
   2 H(+) + UDP + UMP(2-) ⇌ UTP (3-) + uridine  (intracellular)
   Genes: CBUD_0935
   KEGG R00967

4. GTP:uridine 5'-phosphotransferase (MNXR56043_i), EC 2.7.1.48
   H(+) + uridine + GTP ⇌ H(+) + GDP(2-) + UMP(2-)  (intracellular)
   Genes: CBUD_0935 or MetaCyc_GJTP_997_MONOMER
   KEGG R00968

5. GTP:cytidine 5'-phosphotransferase (MNXR55181_i), EC 2.7.1.-, 2.7.1.48
   H(+) + cytidine + GTP ⇌ H(+) + GDP(2-) + CMP  (intracellular)
   Genes: CBUD_0935
   KEGG R00517

6. ITP:uridine 5'-phosphotransferase (MNXR56044_i), EC 2.7.1.48
   2 H(+) + UMP(2-) + IDP ⇌ uridine + ITP(3-)  (intracellular)
   Genes: CBUD_0935
   KEGG R00970

7. ITP:cytidine 5'-phosphotransferase (MNXR59209_i), EC 2.7.1.48
   2 H(+) + CMP + IDP ⇌ cytidine + ITP(3-)  (intracellular)
   Genes: CBUD_0935
   KEGG R00962

8. ATP:cytidine 5'-phosphotransferase (MNXR1376_i), EC 2.7.1.-, 2.7.1.48, 2.7.1.76
   H(+) + CMP + ADP ⇌ ATP + cytidine  (intracellular)
   Genes: CBUD_0935
   KEGG R00513

9. UTP:cytidine 5'-phosphotransferase (MNXR59163_i), EC 2.7.1.48
   2 H(+) + UDP + CMP ⇌ UTP (3-) + cytidine  (intracellular)
   Genes: CBUD_0935
   KEGG R00516

10. dATP:cytidine 5'-phosphotransferase (MNXR59265_i), EC 2.7.1.48
   H(+) + CMP + dADP ⇌ dATP + cytidine  (intracellular)
   Genes: CBUD_0935
   KEGG R01548

11. dGTP:cytidine 5'-phosphotransferase (MNXR59318_i), EC 2.7.1.48
   2 H(+) + CMP + dGDP ⇌ cytidine + dGTP(3-)  (intracellular)
   Genes: CBUD_0935
   KEGG R02091

12. dTTP:cytidine 5'-phosphotransferase (MNXR59319_i), EC 2.7.1.48
   2 H(+) + dTDP + CMP ⇌ cytidine + dTTP(3-)  (intracellular)
   Genes: CBUD_0935
   KEGG R02096

13. dCTP:cytidine 5'-phosphotransferase (MNXR59359_i), EC 2.7.1.48
   2 H(+) + CMP + dCDP ⇌ cytidine + dCTP(3-)  (intracellular)
   Genes: CBUD_0935
   KEGG R02371

14. dUTP:cytidine 5'-phosphotransferase (MNXR59360_i), EC 2.7.1.48
   2 H(+) + CMP + dUDP ⇌ cytidine + dUTP(3-)  (intracellular)
   Genes: CBUD_0935
   KEGG R02372

15. Cytidine-5'-monophosphate phosphohydrolase (MNXR3877_i), EC 3.1.3.1, 3.1.3.2, 3.1.3.5
   H2O + CMP ⇌ cytidine + phosphate  (intracellular)
   Genes: CBUD_0329 or CBUD_1318
   KEGG R00511

16. Cytidine aminohydrolase (MNXR1374_i), EC 3.5.4.5
   H(+) + H2O + cytidine ⇌ NH4(+) + uridine  (intracellular)
   KEGG R01878

17. CTP aminohydrolase (MNXR1476_i), EC 3.5.4.13
   H(+) + H2O + CTP(3-) ⇌ UTP (3-) + NH4(+)  (intracellular)
   Genes: CBUD_0313
   KEGG R00568

18. UTP:ammonia ligase (ADP-forming) (MNXR1317_i), EC 6.3.4.2
   2 H(+) + CTP(3-) + ADP + phosphate ⇌ UTP (3-) + NH4(+) + ATP  (intracellular)
   Genes: CBUD_0320
   KEGG R00571

19. dCTP aminohydrolase (MNXR1475_i), EC 3.5.4.13, 3.5.4.14
   H(+) + H2O + dCTP(3-) ⇌ NH4(+) + dUTP(3-)  (intracellular)
   Genes: CBUD_0313 or MetaCyc_GJTP_336_MONOMER
   KEGG R02325

20. dUTP:uridine 5'-phosphotransferase (MNXR59355_i), EC 2.7.1.48
   2 H(+) + dUDP + UMP(2-) ⇌ uridine + dUTP(3-)  (intracellular)
   Genes: CBUD_0935
   KEGG R02332

21. dUTP nucleotidohydrolase (MNXR1816_i), EC 3.6.1.19, 3.6.1.23
   H2O + dUTP(3-) ⇌ H(+) + diphosphate(3-) + dUMP  (intracellular)
   Genes: CBUD_1788 or CBUD_2059 or MetaCyc_GJTP_1884_MONOMER
   KEGG R02100

22. ATP:dUMP phosphotransferase (MNXR56041_i), EC 2.7.4.14, 2.7.4.22, 2.7.4.25, 2.7.4.4, 2.7.4.9, 2.7.4.-
   dUDP + ADP ⇌ dUMP + ATP  (intracellular)
   Genes: CBUD_1577
   KEGG R02098

23. ATP:deoxyuridine 5'-phosphotransferase (MNXR1812_i), EC 2.7.1.21, 2.7.1.76
   H(+) + dUMP + ADP ⇌ ATP + 2'-deoxyuridine  (intracellular)
   Genes: CBUD_2162 or MetaCyc_GJTP_2272_MONOMER
   KEGG R02099

24. deoxyuridine:orthophosphate 2-deoxy-D-ribosyltransferase (MNXR1813_i), EC 2.4.2.1, 2.4.2.2, 2.4.2.23, 2.4.2.4
   2'-deoxyuridine + phosphate ⇌ uracil + 2-deoxy-alpha-D-ribose 1-phosphate(2-)  (intracellular)
   KEGG R02484

25. thymidine:phosphate deoxy-alpha-D-ribosyltransferase (MNXR5093_i), EC 2.4.2.2, 2.4.2.4
   thymidine + phosphate ⇌ thymine + 2-deoxy-alpha-D-ribose 1-phosphate(2-)  (intracellular)
   KEGG R01570

26. Uridine:phosphate alpha-D-ribosyltransferase (MNXR4548_i), EC 2.4.2.2, 2.4.2.3
   uridine + phosphate ⇌ uracil + alpha-D-ribose 1-phosphate(2-)  (intracellular)
   Genes: CBUD_0748 or MetaCyc_GJTP_794_MONOMER
   KEGG R01876

27. Cytosine aminohydrolase (MNXR1306_i), EC 3.5.4.1
   H(+) + H2O + cytosine ⇌ NH4(+) + uracil  (intracellular)
   KEGG R00974

28. Deoxycytidine aminohydrolase (MNXR1478_i), EC 3.5.4.14, 3.5.4.5
   H(+) + H2O + 2'-deoxycytidine ⇌ NH4(+) + 2'-deoxyuridine  (intracellular)
   KEGG R02485

29. UMP:diphosphate phospho-alpha-D-ribosyltransferase (MNXR56037_i), EC 2.4.2.9
   uracil + 5-phosphoribosyl diphosphate ⇌ diphosphate(3-) + UMP(2-)  (intracellular)
   KEGG R00966

30. Orotidine-5'-phosphate:diphosphate phospho-alpha-D-ribosyl-transferase (MNXR55810_i), EC 2.4.2.10
   orotate + 5-phosphoribosyl diphosphate ⇌ diphosphate(3-) + orotidine 5'-phosphate(3-)  (intracellular)
   Genes: CBUD_1785 or MetaCyc_GJTP_1881_MONOMER
   KEGG R01870

31. orotidine-5'-phosphate carboxy-lyase (UMP-forming) (MNXR3967_i), EC 4.1.1.23
   H(+) + orotidine 5'-phosphate(3-) ⇌ CO(2) + UMP(2-)  (intracellular)
   Genes: CBUD_1532 or MetaCyc_GJTP_1617_MONOMER
   KEGG R00965

32. dATP:uridine 5'-phosphotransferase (MNXR59266_i), EC 2.7.1.48
   H(+) + dADP + UMP(2-) ⇌ dATP + uridine  (intracellular)
   Genes: CBUD_0935
   KEGG R01549

33. dGTP:uridine 5'-phosphotransferase (MNXR59295_i), EC 2.7.1.48
   2 H(+) + dGDP + UMP(2-) ⇌ uridine + dGTP(3-)  (intracellular)
   Genes: CBUD_0935
   KEGG R01880

34. dTTP:uridine 5'-phosphotransferase (MNXR59320_i), EC 2.7.1.48
   2 H(+) + dTDP + UMP(2-) ⇌ uridine + dTTP(3-)  (intracellular)
   Genes: CBUD_0935
   KEGG R02097

35. deoxythymidine triphosphate:DNA deoxynucleotidyltransferase (DNA-directed) (MNXR14585_i), EC 2.7.7.7
   diphosphate(3-) + DNA ⇌ dTTP(3-) + DNA  (intracellular)
   Genes: CBUD_0002 or CBUD_0021 or CBUD_0669 or CBUD_1426 or CBUD_1508 or CBUD_1576 or CBUD_1761
   KEGG R00378

36. Deoxycytidine triphosphate:DNA deoxynucleotidyltransferase (DNA-directed) (MNXR14584_i), EC 2.7.7.7
   diphosphate(3-) + DNA ⇌ dCTP(3-) + DNA  (intracellular)
   Genes: CBUD_0002 or CBUD_0021 or CBUD_0669 or CBUD_1426 or CBUD_1508 or CBUD_1576 or CBUD_1761
   KEGG R00377

37. dCTP:uridine 5'-phosphotransferase (MNXR59354_i), EC 2.7.1.48
   2 H(+) + dCDP + UMP(2-) ⇌ uridine + dCTP(3-)  (intracellular)
   Genes: CBUD_0935
   KEGG R02327

38. ATP:dCDP phosphotransferase (MNXR55764_i), EC 2.7.4.6
   H(+) + ATP + dCDP ⇌ dCTP(3-) + ADP  (intracellular)
   Genes: CBUD_1342 or MetaCyc_GJTP_1425_MONOMER
   KEGG R02326

39. Uridine 5'-monophosphate phosphohydrolase (MNXR3875_i), EC 3.1.3.1, 3.1.3.2, 3.1.3.25, 3.1.3.31, 3.1.3.5, 3.1.4.16
   H2O + UMP(2-) ⇌ uridine + phosphate  (intracellular)
   Genes: CBUD_0329 or CBUD_1318
   KEGG R00963

40. ATP:dTDP phosphotransferase (MNXR55761_i), EC 2.7.4.6
   H(+) + dTDP + ATP ⇌ dTTP(3-) + ADP  (intracellular)
   Genes: CBUD_1342 or MetaCyc_GJTP_1425_MONOMER
   KEGG R02093

41. Uridine triphosphate pyrophosphohydrolase (MNXR3903_i), EC 3.1.3.31, 3.1.4.1, 3.6.1.19, 3.6.1.23, 3.6.1.8, 3.6.1.9
   H(+) + diphosphate(3-) + UMP(2-) ⇌ UTP (3-) + H2O  (intracellular)
   Genes: CBUD_2059
   KEGG R00662

42. UTP:RNA uridylyltransferase (MNXR59158_i), EC 2.7.7.48, 2.7.7.52, 2.7.7.6
   diphosphate(3-) + A 3'-phosphopolynucleotide ⇌ UTP (3-) + A 3'-phosphopolynucleotide  (intracellular)
   Genes: CBUD_1779 or CBUD_1829 or CBUD_1860 or CBUD_1862
   KEGG R00443

43. polyribonucleotide:phosphate uridylyltransferase (MNXR59153_i), EC 2.7.7.8
   UDP + A 3'-phosphopolynucleotide ⇌ A 3'-phosphopolynucleotide + phosphate  (intracellular)
   Genes: CBUD_0917
   KEGG R00438

44. CTP:RNA cytidylyltransferase (DNA-directed) (MNXR59157_i), EC 2.7.7.48, 2.7.7.6
   A 3'-phosphopolynucleotide + CTP(3-) ⇌ diphosphate(3-) + A 3'-phosphopolynucleotide  (intracellular)
   Genes: CBUD_1779 or CBUD_1829 or CBUD_1860 or CBUD_1862
   KEGG R00442

45. polyribonucleotide:phosphate cytidylyltransferase (MNXR59155_i), EC 2.7.7.8
   CDP + A 3'-phosphopolynucleotide ⇌ A 3'-phosphopolynucleotide + phosphate  (intracellular)
   Genes: CBUD_0917
   KEGG R00440

46. ATP:UDP phosphotransferase (MNXR55759_i), EC 2.7.4.6
   H(+) + UDP + ATP ⇌ UTP (3-) + ADP  (intracellular)
   Genes: CBUD_1342
   KEGG R00156

47. UTP:L-glutamine amido-ligase (ADP-forming) (MNXR32700_i), EC 6.3.4.2
   2 H(+) + CTP(3-) + ADP + L-glutamate + phosphate ⇌ UTP (3-) + H2O + ATP + L-glutamine zwitterion  (intracellular)
   Genes: CBUD_0320 or MetaCyc_GJTP_345_MONOMER
   KEGG R00573

48. hydrogen-carbonate:L-glutamine amido-ligase (ADP-forming, carbamate-phosphorylating) (MNXR33037_i), EC 6.3.5.5
   H2O + 2 ATP + L-glutamine zwitterion + bicarbonate ⇌ 2 H(+) + carbamoyl phosphate(2-) + 2 ADP + L-glutamate + phosphate  (intracellular)
   Genes: CBUD_1370 or CBUD_1371 or MetaCyc_GJTP_1455_MONOMER or MetaCyc_GJTP_1456_MONOMER
   KEGG R00575

49. carbamoyl-phosphate:L-aspartate carbamoyltransferase (MNXR856_i), EC 2.1.3.2
   H(+) + N-carbamoyl-L-aspartate(2-) + phosphate ⇌ carbamoyl phosphate(2-) + L-aspartate(1-)  (intracellular)
   Genes: CBUD_2195 or MetaCyc_GJTP_2303_MONOMER
   KEGG R01397

50. UTP phosphohydrolase (MNXR55756_i), EC 3.1.3.31, 3.1.3.8, 3.6.1.15, 3.6.1.28, 3.6.1.3, 3.6.1.39, 3.6.1.5, 3.6.1.6, 3.6.1.9, 3.6.3.44, 3.6.4.1, 3.6.4.12, 3.6.4.13, 3.6.4.2, 3.6.4.8, 3.6.4.9
   H(+) + H(+) + UDP + phosphate ⇌ UTP (3-) + H2O  (intracellular)
   KEGG R00159

51. UDP phosphohydrolase (MNXR55754_i), EC 3.1.3.31, 3.6.1.15, 3.6.1.22, 3.6.1.42, 3.6.1.5, 3.6.1.6, 3.6.1.9, 3.6.4.9
   UDP + H2O ⇌ H(+) + UMP(2-) + phosphate  (intracellular)
   KEGG R00155

52. uracil hydro-lyase (adding D-ribose 5-phosphate;pseudouridine-5'-phosphate-forming) (MNXR56054_i), EC 3.2.-.-, 4.2.1.70
   H2O + pseudouridine 5'-phosphate(2-) ⇌ uracil + D-ribose 5-phosphate  (intracellular)
   Genes: MetaCyc_GJTP_602_MONOMER or MetaCyc_GJTP_818_MONOMER or MetaCyc_GJTP_1015_MONOMER or MetaCyc_GJTP_1040_MONOMER or MetaCyc_GJTP_1683_MONOMER
   KEGG R01055

53. 5,10-Methylenetetrahydrofolate:dUMP C-methyltransferase (MNXR5095_i), EC 2.1.1.45
   (6R)-5,10-methylenetetrahydrofolate + dUMP ⇌ dTMP + dihydrofolate(2-)  (intracellular)
   Genes: CBUD_0442 or MetaCyc_GJTP_476_MONOMER
   KEGG R02101

54. ATP:dTMP phosphotransferase (MNXR55303_i), EC 2.7.4.12, 2.7.4.9
   dTDP + ADP ⇌ dTMP + ATP  (intracellular)
   Genes: CBUD_1577 or MetaCyc_GJTP_1671_MONOMER
   KEGG R02094

55. Thymidylate 5'-phosphohydrolase (MNXR3878_i), EC 3.1.3.35, 3.1.3.5
   H2O + dTMP ⇌ thymidine + phosphate  (intracellular)
   Genes: CBUD_0329 or CBUD_1318
   KEGG R01569

56. ATP:thymidine 5'-phosphotransferase (MNXR5091_i), EC 2.7.1.21
   H(+) + dTMP + ADP ⇌ ATP + thymidine  (intracellular)
   Genes: CBUD_2162 or MetaCyc_GJTP_2272_MONOMER
   KEGG R01567

57. ATP:dUDP phosphotransferase (MNXR55763_i), EC 2.7.4.6
   H(+) + ATP + dUDP ⇌ dUTP(3-) + ADP  (intracellular)
   Genes: CBUD_1342 or MetaCyc_GJTP_1425_MONOMER
   KEGG R02331

58. (S)-dihydroorotate:fumarate oxidoreductase (MNXR9364_i), EC 1.3.98.1
   orotate + succinate(2-) ⇌ (S)-dihydroorotate + fumarate(2-)  (intracellular)
   Genes: CBUD_1077 or MetaCyc_GJTP_1140_MONOMER
   KEGG R01867

59. (S)-dihydroorotate amidohydrolase (MNXR1576_i), EC 3.5.2.3
   H2O + (S)-dihydroorotate ⇌ H(+) + N-carbamoyl-L-aspartate(2-)  (intracellular)
   Genes: CBUD_0302 or MetaCyc_GJTP_322_MONOMER
   KEGG R01993

60. (S)-dihydroorotate:quinone oxidoreductase (MNXR59294_i), EC 1.3.5.2
   orotate + a quinol ⇌ a quinone + (S)-dihydroorotate  (intracellular)
   Genes: CBUD_1077
   KEGG R01868

61. (S)-dihydroorotate:NAD+ oxidoreductase (MNXR5700_i), EC 1.3.1.14, 1.3.3.2, 1.3.99.11
   H(+) + NADH(2-) + orotate ⇌ (S)-dihydroorotate + NAD(+)  (intracellular)
   Genes: CBUD_1077 or MetaCyc_GJTP_1140_MONOMER
   KEGG R01869

62. ATP:pseudouridine 5'-phosphotransferase (MNXR8046_i), EC 2.7.1.83
   H(+) + pseudouridine 5'-phosphate(2-) + ADP ⇌ ATP + pseudouridine  (intracellular)
   KEGG R03315

63. 2'-Deoxyuridine 5'-diphosphate:oxidized-thioredoxin 2'-oxidoreductase (MNXR55892_i), EC 1.17.4.1
   thioredoxin + UDP ⇌ thioredoxin disulfide + H2O + dUDP  (intracellular)
   Genes: CBUD_0435 or CBUD_0436 or MetaCyc_GJTP_468_MONOMER or MetaCyc_GJTP_469_MONOMER
   KEGG R02018

64. NADPH:oxidized-thioredoxin oxidoreductase (MNXR5117_i), EC 1.6.4.5, 1.8.1.9
   H(+) + thioredoxin disulfide + NADPH ⇌ thioredoxin + NADP(+)  (intracellular)
   Genes: CBUD_1283 or MetaCyc_GJTP_782_MONOMER or MetaCyc_GJTP_1363_MONOMER
   KEGG R02016

65. 2'-Deoxycytidine diphosphate:oxidized-thioredoxin 2'-oxidoreductase (MNXR55890_i), EC 1.17.4.1
   thioredoxin + CDP ⇌ thioredoxin disulfide + H2O + dCDP  (intracellular)
   Genes: CBUD_0435 or CBUD_0436
   KEGG R02024

66. ATP:dCMP phosphotransferase (MNXR55188_i), EC 2.7.4.14, 2.7.4.25, 2.7.4.-
   dCDP + ADP ⇌ dCMP(2-) + ATP  (intracellular)
   Genes: CBUD_1536 or MetaCyc_GJTP_1621_MONOMER
   KEGG R01665

67. 2'-Deoxycytidine 5'-monophosphate phosphohydrolase (MNXR3876_i), EC 3.1.3.-, 3.1.3.5
   H2O + dCMP(2-) ⇌ 2'-deoxycytidine + phosphate  (intracellular)
   Genes: CBUD_0329 or CBUD_1318
   KEGG R01664

68. dCDP nucleotidohydrolase (MNXR55753_i), EC 3.6.1.12, 3.6.1.15, 3.6.1.19, 3.6.1.6, 3.6.1.9
   H2O + dCDP ⇌ H(+) + dCMP(2-) + phosphate  (intracellular)
   Genes: CBUD_1536
   KEGG R01667

69. ATP:CDP phosphotransferase (MNXR55760_i), EC 2.7.4.3, 2.7.4.6
   H(+) + CDP + ATP ⇌ CTP(3-) + ADP  (intracellular)
   Genes: CBUD_1342 or MetaCyc_GJTP_1425_MONOMER
   KEGG R00570

70. CTP phosphohydrolase (MNXR55788_i), EC 3.1.3.2, 3.1.3.8, 3.1.4.16, 3.1.4.37, 3.6.1.15, 3.6.1.28, 3.6.1.3, 3.6.1.5, 3.6.1.6, 3.6.1.9, 3.6.3.44, 3.6.4.1, 3.6.4.12, 3.6.4.13, 3.6.4.2, 3.6.4.8, 3.6.4.9
   H2O + CTP(3-) ⇌ H(+) + CDP + phosphate  (intracellular)
   KEGG R00569

71. ATP:CMP phosphotransferase (MNXR55182_i), EC 2.7.4.14, 2.7.4.25, 2.7.4.3
   CDP + ADP ⇌ ATP + CMP  (intracellular)
   Genes: CBUD_1536 or MetaCyc_GJTP_1621_MONOMER
   KEGG R00512

72. CDP phosphohydrolase (MNXR59079_i), EC 3.1.3.2, 3.1.3.31, 3.1.4.16, 3.1.4.37, 3.6.1.15, 3.6.1.5, 3.6.1.6, 3.6.1.9, 3.6.4.9
   H2O + CDP ⇌ H(+) + CMP + phosphate  (intracellular)
   KEGG R00514